BV (cumbof/muODE): salinosporamide A biosynthesis
Organism: an organism or community that the file does not name
12 reactions and 3 genes.

reaction | equation | compartment | EC | gene rule | PMID
Adenosine:phosphate alpha-D-ribosyltransferase | Phosphate + Adenosine <=> Adenine + Ribose 1-phosphate | cytosol | 2.4.2.1 | CP000139_1_1634 or CP000139_1_1714 | -
Deoxyadenosine:orthophosphate ribosyltransferase | Phosphate + Deoxyadenosine <=> Adenine + deoxyribose-1-phosphate | cytosol | 2.4.2.1 | CP000139_1_1634 or CP000139_1_1714 | -
Deoxyguanosine:orthophosphate ribosyltransferase | Phosphate + Deoxyguanosine <=> Guanine + deoxyribose-1-phosphate | cytosol | 2.4.2.1 | CP000139_1_1634 or CP000139_1_1714 | -
guanosine:phosphate alpha-D-ribosyltransferase | Phosphate + Guanosine <=> Ribose 1-phosphate + Guanine | cytosol | 2.4.2.1 | CP000139_1_1634 or CP000139_1_1714 | -
inosine:phosphate alpha-D-ribosyltransferase | Phosphate + Inosine <=> Ribose 1-phosphate + HYXN | cytosol | 2.4.2.1 | CP000139_1_1634 or CP000139_1_1714 | -
Deoxyinosine:orthophosphate ribosyltransferase | Phosphate + Deoxyinosine <=> HYXN + deoxyribose-1-phosphate | cytosol | 2.4.2.1 | CP000139_1_1634 or CP000139_1_1714 | -
deoxyuridine:orthophosphate 2-deoxy-D-ribosyltransferase | Phosphate + Deoxyuridine <=> Uracil + deoxyribose-1-phosphate | cytosol | 2.4.2.1 | CP000139_1_1634 or CP000139_1_1714 | -
purine-nucleoside:phosphate ribosyltransferase | Phosphate + Nebularine <=> Ribose 1-phosphate + Purine | cytosol | 2.4.2.1 | CP000139_1_1634 or CP000139_1_1714 | -
Chorismate pyruvatemutase | Chorismate => Prephenate | cytosol | 5.4.99.5 | CP000139_1_2080 | -
N-Ribosylnicotinamide:orthophosphate ribosyltransferase | Phosphate + N-Ribosylnicotinamide => H+ + Ribose 1-phosphate + Nicotinamide | cytosol | 2.4.2.1 | CP000139_1_1634 or CP000139_1_1714 | -
Nicotinate D-ribonucleoside:orthophosphate ribosyltransferase | Phosphate + Nicotinate D-ribonucleoside => H+ + Ribose 1-phosphate + Niacin | cytosol | 2.4.2.1 | CP000139_1_1634 or CP000139_1_1714 | -
Xanthosine:orthophosphate ribosyltransferase | Phosphate + Xanthosine => Ribose 1-phosphate + XAN | cytosol | 2.4.2.1 | CP000139_1_1634 or CP000139_1_1714 | -